KBase model GCF_000802245.2: Glycerophospholipid metabolism
Organism: Streptomyces pluripotens
84 reactions and 23 genes.
The model file names no subsystems; reactions are grouped by the subsystem or pathway that their identifiers have in BiGG, VMH, KEGG or MetaCyc, so a group may be only a fragment of its pathway.

1. Lysophospholipase L1 (2-acylglycerophosphoethanolamine, n-C16:1) (periplasm), EC 3.1.1.5
   H2O + 1-Acyl-sn-glycero-3-phosphoethanolamine hexadec-9-enoyl <=> H+ + Glycerophosphoethanolamine + hexadecenoate  (cytosol)
   Genes: LK06_RS28925

2. Lysophospholipase L2 (2-acylglycerophosphoethanolamine, n-C12:0), EC 3.1.1.5
   H2O + 2-Acyl-sn-glycero-3-phosphoethanolamine dodecanoyl <=> H+ + Glycerophosphoethanolamine + ddca  (cytosol)
   Genes: LK06_RS28925

3. Lysophospholipase L1 (2-acylglycerophosphoethanolamine, n-C18:1) (periplasm), EC 3.1.1.5
   H2O + L-2-Lysophosphatidylethanolamine <=> H+ + Glycerophosphoethanolamine + octadecenoate  (cytosol)
   Genes: LK06_RS28925

4. Lysophospholipase L2 (2-acylglycerophosphoethanolamine, n-C16:0), EC 3.1.1.5
   H2O + 2-Acyl-sn-glycero-3-phosphoethanolamine (n-C16:0) <=> H+ + Palmitate + Glycerophosphoethanolamine  (cytosol)
   Genes: LK06_RS28925

5. Lysophospholipase L1 (2-acylglycerophosphotidate, n-C16:0) (periplasm), EC 3.1.1.5
   H2O + 1-hexadecanoyl-sn-glycerol 3-phosphate <=> 2 H+ + Glycerol-3-phosphate + Palmitate  (cytosol)
   Genes: LK06_RS28925

6. Lysophospholipase L2 (2-acylglycerophosphotidate, n-C12:0), EC 3.1.1.5
   H2O + 2-dodecanoyl-sn-glycerol 3-phosphate <=> 2 H+ + Glycerol-3-phosphate + ddca  (cytosol)
   Genes: LK06_RS28925

7. Lysophospholipase L1 (2-acylglycerophosphotidate, n-C12:0) (periplasm), EC 3.1.1.5
   H2O + 1-dodecanoyl-sn-glycerol 3-phosphate <=> H+ + Glycerol-3-phosphate + ddca  (cytosol)
   Genes: LK06_RS28925

8. Lysophospholipase L2 (2-acylglycerophosphotidate, n-C18:1), EC 3.1.1.5
   H2O + 2-octadec-11-enoyl-sn-glycerol 3-phosphate <=> 2 H+ + Glycerol-3-phosphate + octadecenoate  (cytosol)
   Genes: LK06_RS28925

9. Lysophospholipase L1 (2-acylglycerophosphotidate, n-C18:1) (periplasm), EC 3.1.1.5
   H2O + 1-octadec-11-enoyl-sn-glycerol 3-phosphate <=> 2 H+ + Glycerol-3-phosphate + octadecenoate  (cytosol)
   Genes: LK06_RS28925

10. sn-Glycerol-3-phosphate:NADP+ 2-oxidoreductase, EC 1.1.1.94
   NADP + Glycerol-3-phosphate <=> NADPH + H+ + Glycerone-phosphate  (cytosol)
   Genes: LK06_RS24215

11. sn-Glycerol-3-phosphate:NAD+ 2-oxidoreductase, EC 1.1.1.8, 1.1.1.94
   NAD + Glycerol-3-phosphate <=> NADH + H+ + Glycerone-phosphate  (cytosol)
   Genes: LK06_RS24215

12. sn-Glycerol-3-phosphate:(acceptor) 2-oxidoreductase, EC 1.1.5.3, 1.1.99.5
   FAD + H+ + Glycerol-3-phosphate <=> Glycerone-phosphate + FADH2  (cytosol)
   Genes: LK06_RS05115

13. Phosphatidylglycerol synthase (n-C16:0), EC 2.7.8.5
   Glycerol-3-phosphate + CDP-1,2-dihexadecanoylglycerol <=> CMP + Phosphatidylglycerophosphate dihexadecanoyl  (cytosol)
   Genes: LK06_RS04330 and LK06_RS03665 and LK06_RS28700 and LK06_RS24990

14. Phosphatidylglycerol synthase (n-C18:1), EC 2.7.8.5
   Glycerol-3-phosphate + CDP-1,2-dioctadec-11-enoylglycerol <=> CMP + Phosphatidylglycerophosphate dioctadec-11-enoyl  (cytosol)
   Genes: LK06_RS04330 and LK06_RS03665 and LK06_RS28700 and LK06_RS24990

15. Lysophospholipase L2 (2-acylglycerophosphotidate, n-C18:0), EC 3.1.1.5
   H2O + 2-octadecanoyl-sn-glycerol 3-phosphate <=> 2 H+ + Glycerol-3-phosphate + ocdca  (cytosol)
   Genes: LK06_RS28925

16. Lysophospholipase L1 (2-acylglycerophosphotidate, n-C18:0) (periplasm), EC 3.1.1.5
   H2O + 1-octadecanoyl-sn-glycerol 3-phosphate <=> H+ + Glycerol-3-phosphate + ocdca  (cytosol)
   Genes: LK06_RS28925

17. Lysophospholipase L2 (2-acylglycerophosphotidate, n-C16:1), EC 3.1.1.5
   H2O + 2-hexadec-9-enoyl-sn-glycerol 3-phosphate <=> 2 H+ + Glycerol-3-phosphate + hexadecenoate  (cytosol)
   Genes: LK06_RS28925

18. Phosphatidylglycerol synthase (n-C18:0), EC 2.7.8.5
   Glycerol-3-phosphate + CDP-1,2-dioctadecanoylglycerol <=> CMP + Phosphatidylglycerophosphate dioctadecanoyl  (cytosol)
   Genes: LK06_RS04330 and LK06_RS03665 and LK06_RS28700 and LK06_RS24990

19. phosphatidylglycerol phosphate phosphatase (n-C18:0), EC 3.1.3.27
   H2O + Phosphatidylglycerophosphate dioctadecanoyl => Phosphate + H+ + Phosphatidylglycerol dioctadecanoyl  (cytosol)

20. Lysophospholipase L2 (2-acylglycerophosphotidate, n-C16:0), EC 3.1.1.5
   H2O + 2-hexadecanoyl-sn-glycerol 3-phosphate <=> 2 H+ + Glycerol-3-phosphate + Palmitate  (cytosol)
   Genes: LK06_RS28925

21. Phosphatidylglycerol synthase (n-C14:1), EC 2.7.8.5
   Glycerol-3-phosphate + CDP-1,2-ditetradec-7-enoylglycerol <=> CMP + Phosphatidylglycerophosphate ditetradec-7-enoyl  (cytosol)
   Genes: LK06_RS04330 and LK06_RS03665 and LK06_RS28700 and LK06_RS24990

22. Lysophospholipase L2 (2-acylglycerophosphotidate, n-C14:0), EC 3.1.1.5
   H2O + 2-tetradecanoyl-sn-glycerol 3-phosphate <=> 2 H+ + Glycerol-3-phosphate + Myristic acid  (cytosol)
   Genes: LK06_RS28925

23. Phosphatidylglycerol synthase (n-C14:0), EC 2.7.8.5
   Glycerol-3-phosphate + CDP-1,2-ditetradecanoylglycerol <=> CMP + Phosphatidylglycerophosphate ditetradecanoyl  (cytosol)
   Genes: LK06_RS04330 and LK06_RS03665 and LK06_RS28700 and LK06_RS24990

24. Lysophospholipase L1 (2-acylglycerophosphotidate, n-C16:1) (periplasm), EC 3.1.1.5
   H2O + 1-hexadec-9-enoyl-sn-glycerol 3-phosphate <=> 2 H+ + Glycerol-3-phosphate + hexadecenoate  (cytosol)
   Genes: LK06_RS28925

25. Lysophospholipase L1 (2-acylglycerophosphotidate, n-C14:0) (periplasm), EC 3.1.1.5
   H2O + 1-tetradecanoyl-sn-glycerol 3-phosphate <=> H+ + Glycerol-3-phosphate + Myristic acid  (cytosol)
   Genes: LK06_RS28925

26. Phosphatidylglycerol synthase (n-C12:0), EC 2.7.8.5
   Glycerol-3-phosphate + CDP-1,2-didodecanoylglycerol <=> CMP + Phosphatidylglycerophosphate didodecanoyl  (cytosol)
   Genes: LK06_RS04330 and LK06_RS03665 and LK06_RS28700 and LK06_RS24990

27. Phosphatidylglycerol synthase (n-C16:1), EC 2.7.8.5
   Glycerol-3-phosphate + CDP-1,2-dihexadec-9-enoylglycerol <=> CMP + Phosphatidylglycerophosphate dihexadec-9-enoyl  (cytosol)
   Genes: LK06_RS04330 and LK06_RS03665 and LK06_RS28700 and LK06_RS24990

28. Lysophospholipase L2 (2-acylglycerophosphoethanolamine, n-C14:0), EC 3.1.1.5
   H2O + 2-Acyl-sn-glycero-3-phosphoethanolamine tetradecanoyl <=> H+ + Glycerophosphoethanolamine + Myristic acid  (cytosol)
   Genes: LK06_RS28925

29. Lysophospholipase L2 (2-acylglycerophosphoethanolamine, n-C18:1), EC 3.1.1.5
   H2O + 2-Acyl-sn-glycero-3-phosphoethanolamine octadec-11-enoyl <=> H+ + Glycerophosphoethanolamine + octadecenoate  (cytosol)
   Genes: LK06_RS28925

30. Lysophospholipase L2 (2-acylglycerophosphoethanolamine, n-C18:0), EC 3.1.1.5
   H2O + 2-Acyl-sn-glycero-3-phosphoethanolamine (n-C18:0) <=> H+ + Glycerophosphoethanolamine + ocdca  (cytosol)
   Genes: LK06_RS28925

31. Lysophospholipase L1 (2-acylglycerophosphoethanolamine, n-C14:0) (periplasm), EC 3.1.1.5
   H2O + 1-Acyl-sn-glycero-3-phosphoethanolamine tetradecanoyl <=> H+ + Glycerophosphoethanolamine + Myristic acid  (cytosol)
   Genes: LK06_RS28925

32. Lysophospholipase L1 (2-acylglycerophosphoethanolamine, n-C12:0) (periplasm), EC 3.1.1.5
   H2O + 1-Acyl-sn-glycero-3-phosphoethanolamine dodecanoyl <=> H+ + Glycerophosphoethanolamine + ddca  (cytosol)
   Genes: LK06_RS28925

33. sn-Glycero-3-phosphoethanolamine glycerophosphohydrolase, EC 3.1.4.2, 3.1.4.46
   H2O + Glycerophosphoethanolamine => H+ + Glycerol-3-phosphate + Aminoethanol  (cytosol)
   Genes: LK06_RS24600 and LK06_RS04620 and LK06_RS16320 and LK06_RS03835 and LK06_RS06715 and LK06_RS29915

34. Lysophospholipase L1 (2-acylglycerophosphoethanolamine, n-C16:0) (periplasm), EC 3.1.1.5
   H2O + 1-Acyl-sn-glycero-3-phosphoethanolamine hexadecanoyl <=> H+ + Palmitate + Glycerophosphoethanolamine  (cytosol)
   Genes: LK06_RS28925

35. Lysophospholipase L1 (2-acylglycerophosphoglycerol, n-C16:0) (periplasm), EC 3.1.1.5
   H2O + 1-Acyl-sn-glycero-3-phosphoglycerol hexadecanoyl <=> H+ + Palmitate + Glycerophosphoglycerol  (cytosol)
   Genes: LK06_RS28925

36. Lysophospholipase L2 (2-acylglycerophosphoglycerol, n-C16:0), EC 3.1.1.5
   H2O + 2-Acyl-sn-glycero-3-phosphoglycerol hexadecanoyl <=> H+ + Palmitate + Glycerophosphoglycerol  (cytosol)
   Genes: LK06_RS28925

37. Glycerophosphodiester phosphodiesterase (Glycerophosphoglycerol), EC 3.1.4.46
   H2O + Glycerophosphoglycerol => H+ + Glycerol-3-phosphate + Glycerol  (cytosol)
   Genes: LK06_RS24600 and LK06_RS04620 and LK06_RS16320 and LK06_RS03835 and LK06_RS06715 and LK06_RS29915

38. Lysophospholipase L1 (2-acylglycerophosphoglycerol, n-C16:1) (periplasm), EC 3.1.1.5
   H2O + 1-Acyl-sn-glycero-3-phosphoglycerol hexadec-9-enoyl <=> H+ + Glycerophosphoglycerol + hexadecenoate  (cytosol)
   Genes: LK06_RS28925

39. Lysophospholipase L2 (2-acylglycerophosphoglycerol, n-C12:0), EC 3.1.1.5
   H2O + 2-Acyl-sn-glycero-3-phosphoglycerol dodecanoyl <=> H+ + ddca + Glycerophosphoglycerol  (cytosol)
   Genes: LK06_RS28925

40. Lysophospholipase L1 (2-acylglycerophosphoglycerol, n-C12:0) (periplasm), EC 3.1.1.5
   H2O + 1-Acyl-sn-glycero-3-phosphoglycerol dodecanoyl <=> H+ + ddca + Glycerophosphoglycerol  (cytosol)
   Genes: LK06_RS28925

41. Lysophospholipase L1 (2-acylglycerophosphoglycerol, n-C18:0) (periplasm), EC 3.1.1.5
   H2O + 1-Acyl-sn-glycero-3-phosphoglycerol octadecanoyl <=> H+ + ocdca + Glycerophosphoglycerol  (cytosol)
   Genes: LK06_RS28925

42. Lysophospholipase L2 (2-acylglycerophosphoglycerol, n-C18:0), EC 3.1.1.5
   H2O + 2-Acyl-sn-glycero-3-phosphoglycerol octadecanoyl <=> H+ + ocdca + Glycerophosphoglycerol  (cytosol)
   Genes: LK06_RS28925

43. Lysophospholipase L1 (2-acylglycerophosphoglycerol, n-C14:1) (periplasm), EC 3.1.1.5
   H2O + 1-Acyl-sn-glycero-3-phosphoglycerol tetradec-7-enoyl <=> H+ + Glycerophosphoglycerol + tetradecenoate  (cytosol)
   Genes: LK06_RS28925

44. Lysophospholipase L2 (2-acylglycerophosphoglycerol, n-C14:0), EC 3.1.1.5
   H2O + 2-Acyl-sn-glycero-3-phosphoglycerol tetradecanoyl <=> H+ + Glycerophosphoglycerol + Myristic acid  (cytosol)
   Genes: LK06_RS28925

45. Lysophospholipase L2 (2-acylglycerophosphoglycerol, n-C18:1), EC 3.1.1.5
   H2O + 2-Acyl-sn-glycero-3-phosphoglycerol octadec-11-enoyl <=> H+ + Glycerophosphoglycerol + octadecenoate  (cytosol)
   Genes: LK06_RS28925

46. Lysophospholipase L1 (2-acylglycerophosphoglycerol, n-C14:0) (periplasm), EC 3.1.1.5
   H2O + 1-Acyl-sn-glycero-3-phosphoglycerol tetradecanoyl <=> H+ + Glycerophosphoglycerol + Myristic acid  (cytosol)
   Genes: LK06_RS28925

47. Lysophospholipase L1 (2-acylglycerophosphoglycerol, n-C18:1) (periplasm), EC 3.1.1.5
   H2O + 1-Acyl-sn-glycero-3-phosphoglycerol octadec-11-enoyl <=> H+ + Glycerophosphoglycerol + octadecenoate  (cytosol)
   Genes: LK06_RS28925

48. Lysophospholipase L2 (2-acylglycerophosphoglycerol, n-C16:1), EC 3.1.1.5
   H2O + 2-Acyl-sn-glycero-3-phosphoglycerol hexadec-9-enoyl <=> H+ + Glycerophosphoglycerol + hexadecenoate  (cytosol)
   Genes: LK06_RS28925

49. Lysophospholipase L2 (2-acylglycerophosphoethanolamine, n-C16:1), EC 3.1.1.5
   H2O + 2-Acyl-sn-glycero-3-phosphoethanolamine hexadec-9-enoyl <=> H+ + Glycerophosphoethanolamine + hexadecenoate  (cytosol)
   Genes: LK06_RS28925

50. Lysophospholipase L1 (2-acylglycerophosphoethanolamine, n-C14:1) (periplasm), EC 3.1.1.5
   H2O + 1-Acyl-sn-glycero-3-phosphoethanolamine tetradec-7-enoyl <=> H+ + Glycerophosphoethanolamine + tetradecenoate  (cytosol)
   Genes: LK06_RS28925

51. 1-tetradecanoyl-sn-glycerol 3-phosphate O-acyltransferase (n-C14:0), EC 2.3.1.51
   H+ + Myristoyl-ACP + 1-tetradecanoyl-sn-glycerol 3-phosphate => ACP + 1,2-ditetradecanoyl-sn-glycerol 3-phosphate  (cytosol)
   Genes: LK06_RS04625 and LK06_RS24210 and LK06_RS01575 and LK06_RS07500 and LK06_RS29935 and LK06_RS02280

52. CDP-diacylglycerol synthetase (n-C14:0), EC 2.7.7.41
   CTP + 1,2-ditetradecanoyl-sn-glycerol 3-phosphate <=> PPi + H+ + CDP-1,2-ditetradecanoylglycerol  (cytosol)
   Genes: LK06_RS24515

53. Phosphatidylserine syntase (n-C14:0), EC 2.7.8.8
   L-Serine + CDP-1,2-ditetradecanoylglycerol => CMP + 2 H+ + phosphatidylserine ditetradecanoyl  (cytosol)
   Genes: LK06_RS27960 and LK06_RS15645

54. Phosphatidylserine decarboxylase (n-C14:0), EC 4.1.1.65
   2 H+ + phosphatidylserine ditetradecanoyl <=> CO2 + phosphatidylethanolamine ditetradecanoyl  (cytosol)
   Genes: LK06_RS27965

55. 1-tetradecanoyl-sn-glycerol 3-phosphate O-acyltransferase (n-C12:0), EC 2.3.1.51
   H+ + Dodecanoyl-ACP + 1-dodecanoyl-sn-glycerol 3-phosphate => ACP + 1,2-didodecanoyl-sn-glycerol 3-phosphate  (cytosol)
   Genes: LK06_RS04625 and LK06_RS24210 and LK06_RS01575 and LK06_RS07500 and LK06_RS29935 and LK06_RS02280

56. CDP-diacylglycerol synthetase (n-C12:0), EC 2.7.7.41
   CTP + 1,2-didodecanoyl-sn-glycerol 3-phosphate <=> PPi + H+ + CDP-1,2-didodecanoylglycerol  (cytosol)
   Genes: LK06_RS24515

57. Phosphatidylserine syntase (n-C12:0), EC 2.7.8.8
   L-Serine + CDP-1,2-didodecanoylglycerol => CMP + 2 H+ + phosphatidylserine didodecanoyl  (cytosol)
   Genes: LK06_RS15645 and LK06_RS27960

58. Phosphatidylserine decarboxylase (n-C12:0), EC 4.1.1.65
   2 H+ + phosphatidylserine didodecanoyl <=> CO2 + phosphatidylethanolamine didodecanoyl  (cytosol)
   Genes: LK06_RS27965

59. sn-Glycero-3-phosphocholine glycerophosphohydrolase, EC 3.1.4.2, 3.1.4.46
   H2O + Glycerophosphocholine => H+ + Glycerol-3-phosphate + Choline  (cytosol)
   Genes: LK06_RS24600 and LK06_RS04620 and LK06_RS16320 and LK06_RS03835 and LK06_RS06715 and LK06_RS29915

60. 1-hexadecanoyl-sn-glycerol 3-phosphate O-acyltransferase (n-C16:0), EC 2.3.1.51
   H+ + Palmitoyl-ACP + 1-hexadecanoyl-sn-glycerol 3-phosphate => ACP + 1,2-dihexadecanoyl-sn-glycerol 3-phosphate  (cytosol)
   Genes: LK06_RS04625 and LK06_RS24210 and LK06_RS01575 and LK06_RS07500 and LK06_RS29935 and LK06_RS02280

61. CDP-diacylglycerol synthetase (n-C16:0), EC 2.7.7.41
   CTP + 1,2-dihexadecanoyl-sn-glycerol 3-phosphate <=> PPi + H+ + CDP-1,2-dihexadecanoylglycerol  (cytosol)
   Genes: LK06_RS24515

62. Phosphatidylserine syntase (n-C16:0), EC 2.7.8.8
   L-Serine + CDP-1,2-dihexadecanoylglycerol => CMP + 2 H+ + phosphatidylserine dihexadecanoyl  (cytosol)
   Genes: LK06_RS27960 and LK06_RS15645

63. Phosphatidylserine decarboxylase (n-C16:0), EC 4.1.1.65
   2 H+ + phosphatidylserine dihexadecanoyl <=> CO2 + phosphatidylethanolamine dihexadecanoyl  (cytosol)
   Genes: LK06_RS27965

64. Lysophospholipase L1 (2-acylglycerophosphotidate, n-C14:1) (periplasm), EC 3.1.1.5
   H2O + 1-tetradec-7-enoyl-sn-glycerol 3-phosphate => 2 H+ + Glycerol-3-phosphate + tetradecenoate  (cytosol)
   Genes: LK06_RS28925

65. 1-tetradec-7-enoyl-sn-glycerol 3-phosphate O-acyltransferase (n-C14:1), EC 2.3.1.51
   H+ + Tetradecenoyl-ACP + 1-tetradec-7-enoyl-sn-glycerol 3-phosphate => ACP + 1,2-ditetradec-7-enoyl-sn-glycerol 3-phosphate  (cytosol)
   Genes: LK06_RS04625 and LK06_RS24210 and LK06_RS01575 and LK06_RS07500 and LK06_RS29935 and LK06_RS02280

66. CDP-diacylglycerol synthetase (n-C14:1), EC 2.7.7.41
   CTP + 1,2-ditetradec-7-enoyl-sn-glycerol 3-phosphate <=> PPi + H+ + CDP-1,2-ditetradec-7-enoylglycerol  (cytosol)
   Genes: LK06_RS24515

67. Phosphatidylserine syntase (n-C14:1), EC 2.7.8.8
   L-Serine + CDP-1,2-ditetradec-7-enoylglycerol => CMP + 2 H+ + phosphatidylserine ditetradec-7-enoyl  (cytosol)
   Genes: LK06_RS27960 and LK06_RS15645

68. Phosphatidylserine decarboxylase (n-C14:1), EC 4.1.1.65
   2 H+ + phosphatidylserine ditetradec-7-enoyl <=> CO2 + phosphatidylethanolamine ditetradec-7-enoyl  (cytosol)
   Genes: LK06_RS27965

69. Lysophospholipase L2 (2-acylglycerophosphoglycerol, n-C14:1), EC 3.1.1.5
   H2O + 2-Acyl-sn-glycero-3-phosphoglycerol tetradec-7-enoyl => H+ + Glycerophosphoglycerol + tetradecenoate  (cytosol)
   Genes: LK06_RS28925

70. 1-octadec-7-enoyl-sn-glycerol 3-phosphate O-acyltransferase (n-C18:1), EC 2.3.1.51
   H+ + Octadecenoyl-ACP + 1-octadec-11-enoyl-sn-glycerol 3-phosphate => ACP + 1,2-dioctadec-11-enoyl-sn-glycerol 3-phosphate  (cytosol)
   Genes: LK06_RS04625 and LK06_RS24210 and LK06_RS01575 and LK06_RS07500 and LK06_RS29935 and LK06_RS02280

71. CDP-diacylglycerol synthetase (n-C18:1), EC 2.7.7.41
   CTP + 1,2-dioctadec-11-enoyl-sn-glycerol 3-phosphate <=> PPi + H+ + CDP-1,2-dioctadec-11-enoylglycerol  (cytosol)
   Genes: LK06_RS24515

72. Phosphatidylserine syntase (n-C18:1), EC 2.7.8.8
   L-Serine + CDP-1,2-dioctadec-11-enoylglycerol => CMP + 2 H+ + phosphatidylserine dioctadec-11-enoyl  (cytosol)
   Genes: LK06_RS15645 and LK06_RS27960

73. Phosphatidylserine decarboxylase (n-C18:1), EC 4.1.1.65
   2 H+ + phosphatidylserine dioctadec-11-enoyl <=> CO2 + phosphatidylethanolamine dioctadec-11-enoyl  (cytosol)
   Genes: LK06_RS27965

74. Lysophospholipase L2 (2-acylglycerophosphoethanolamine, n-C14:1), EC 3.1.1.5
   H2O + 2-Acyl-sn-glycero-3-phosphoethanolamine tetradec-7-enoyl => H+ + Glycerophosphoethanolamine + tetradecenoate  (cytosol)
   Genes: LK06_RS28925

75. 1-octadecanoyl-sn-glycerol 3-phosphate O-acyltransferase (n-C18:0), EC 2.3.1.51
   2 H+ + Octadecanoyl-ACP + 1-octadecanoyl-sn-glycerol 3-phosphate => ACP + 1,2-dioctadecanoyl-sn-glycerol 3-phosphate  (cytosol)
   Genes: LK06_RS04625 and LK06_RS24210 and LK06_RS01575 and LK06_RS07500 and LK06_RS29935 and LK06_RS02280

76. CDP-diacylglycerol synthetase (n-C18:0), EC 2.7.7.41
   CTP + 1,2-dioctadecanoyl-sn-glycerol 3-phosphate <=> PPi + H+ + CDP-1,2-dioctadecanoylglycerol  (cytosol)
   Genes: LK06_RS24515

77. Phosphatidylserine syntase (n-C18:0), EC 2.7.8.8
   L-Serine + CDP-1,2-dioctadecanoylglycerol => CMP + 2 H+ + phosphatidylserine dioctadecanoyl  (cytosol)
   Genes: LK06_RS27960 and LK06_RS15645

78. Phosphatidylserine decarboxylase (n-C18:0), EC 4.1.1.65
   2 H+ + phosphatidylserine dioctadecanoyl <=> CO2 + phosphatidylethanolamine dioctadecanoyl  (cytosol)
   Genes: LK06_RS27965

79. 1-hexadec-7-enoyl-sn-glycerol 3-phosphate O-acyltransferase (n-C16:1), EC 2.3.1.51
   H+ + Hexadecenoyl-ACP + 1-hexadec-9-enoyl-sn-glycerol 3-phosphate => ACP + 1,2-dihexadec-9-enoyl-sn-glycerol 3-phosphate  (cytosol)
   Genes: LK06_RS04625 and LK06_RS24210 and LK06_RS01575 and LK06_RS07500 and LK06_RS29935 and LK06_RS02280

80. CDP-diacylglycerol synthetase (n-C16:1), EC 2.7.7.41
   CTP + 1,2-dihexadec-9-enoyl-sn-glycerol 3-phosphate <=> PPi + H+ + CDP-1,2-dihexadec-9-enoylglycerol  (cytosol)
   Genes: LK06_RS24515

81. Phosphatidylserine syntase (n-C16:1), EC 2.7.8.8
   L-Serine + CDP-1,2-dihexadec-9-enoylglycerol => CMP + 2 H+ + phosphatidylserine dihexadec-9-enoyl  (cytosol)
   Genes: LK06_RS15645 and LK06_RS27960

82. Phosphatidylserine decarboxylase (n-C16:1), EC 4.1.1.65
   2 H+ + phosphatidylserine dihexadec-9-enoyl <=> CO2 + phosphatidylethanolamine dihexadec-9enoyl  (cytosol)
   Genes: LK06_RS27965

83. Lysophospholipase L1 (2-acylglycerophosphoethanolamine, n-C18:0) (periplasm), EC 3.1.1.5
   H2O + H+ + L-2-Lysophosphatidylethanolamine => Glycerophosphoethanolamine + ocdca  (cytosol)
   Genes: LK06_RS28925

84. Lysophospholipase L2 (2-acylglycerophosphotidate, n-C14:1), EC 3.1.1.5
   H2O + 2-tetradec-7-enoyl-sn-glycerol 3-phosphate => 2 H+ + Glycerol-3-phosphate + tetradecenoate  (cytosol)
   Genes: LK06_RS28925